Reactions with no subsystem in an organism or community that the file does not name
Subsystem of MegaModel for ASV00030;seqs=1023078;samples=1476 from 1 members (ModelSEED/MicrobiomeNotebooks), a genome-scale metabolic model of an organism or community that the file does not name. It holds 7 reactions and 8 genes.

1. amidase, EC 3.5.1.4
   Acrylamide + Water → acrylate + Ammonium  (cytosol)
   Genes: g.239965.CDS.778

2. 4-carboxymuconolactone decarboxylase, EC 4.1.1.44
   2-Carboxy-2,5-dihydro-5-oxofuran-2-acetate + proton → 5-Oxo-4,5-dihydrofuran-2-acetate + Carbon dioxide  (cytosol)
   Genes: g.239965.CDS.1195

3. thymidine kinase GTPThymidine, EC 2.7.1.21
   Thymidine + GTP → dTMP + GDP + proton  (cytosol)

4. ATP:(R)-Glycerate 3-Phosphotransferase Ec:2.7.1.31
   ATP + D-glycerate → 3-Phospho-D-glycerate + ADP + proton  (cytosol)
   Genes: g.239965.CDS.667 or g.239965.CDS.809

5. biomass455
   0.0030965 10-Formyltetrahydrofolate + 0.0030965 2-Demethylmenaquinone 8 + 0.0030965 5-Methyltetrahydrofolate + 0.0030965 acyl carrier protein + 0.025011 Peptidoglycan polymer (n subunits) + 0.0030965 Adenosylcobalamin + 0.42793 L-alanine + 0.0030965 S-Adenosyl-L-methionine + 0.2467 L-arginine + 0.20083 L-asparagine + 0.20083 L-aspartate + 40.1102 ATP + 0.0030965 calcium(2+) + 0.0030965 Chloride + 0.010648 cardiolipin (tetraoctadecanoyl, n-C18:0) + 0.010648 cardiolipin (14-methyl-hexadecanoyl, anteiso-C17) + 0.010648 cardiolipin (15-methyl-hexadecanoyl, iso-C17) + 0.0030965 Coenzyme A + 0.0030965 Co2+ + 0.084104 CTP + 0.0030965 Cu2+ + 0.076146 L-cysteine + 0.011834 dATP + 0.020203 dCTP + 0.020203 dGTP + DNA replication + 0.011834 dTTP + 0.0030965 Flavin adenine dinucleotide oxidized + 0.0030965 Fe2+ + 0.0030965 Fe3+ + 0.21909 L-glutamine + 0.21909 L-glutamate + 0.50987 Glycine + 0.001806 glycerol teichoic acid (n=45), linked, unsubstituted + 0.001806 glycerol teichoic acid (n=45), linked, D-ala substituted + 0.001806 glycerol teichoic acid (n=45), linked, glucose substituted + 0.0030965 Reduced glutathione + 0.13541 GTP + 35.5403 Water + 0.079264 L-histidine + 0.2418 L-isoleucine + 0.0030965 potassium + 0.37539 L-leucine + 0.28544 L-lysine + 0.1278 L-methionine + 0.0030965 magnesium + 0.0030965 Mn2+ + 0.0030965 Menaquinone 8 + 0.0030965 Nicotinamide adenine dinucleotide + 0.0030965 Nicotinamide adenine dinucleotide phosphate + 0.010648 phosphatidylethanolamine (dioctadecanoyl, n-C18:0) + 0.010648 Phosphatidylethanolamine (14-methyl-hexadecanoyl, anteiso-C17) + 0.010648 Phosphatidylethanolamine (15-methyl-hexadecanoyl, iso-C17) + 0.010648 Phosphatidylglycerol (dioctadecanoyl, n-C18:0) + 0.010648 Phosphatidylglycerol (14-methyl-hexadecanoyl, anteiso-C17) + 0.010648 Phosphatidylglycerol (15-methyl-hexadecanoyl, iso-C17) + 0.15452 L-phenylalanine + 0.0030965 Protoheme + 0.18435 L-proline + Protein biosynthesis + 0.0030965 Putrescine + 0.0030965 Pyridoxal 5-phosphate + 0.0030965 Ubiquinone-8 + 0.0030965 Riboflavin + RNA transcription + 0.17946 L-serine + 0.0030965 Siroheme + 0.0030965 sulfate + 0.0030965 Spermidine + 0.001885 minor teichoic acid (acetylgalactosamine glucose phosphate, n=30) + 0.0030965 5,6,7,8-Tetrahydrofolate + 0.0030965 Thiamine diphosphate + 0.21107 L-threonine + 0.047202 L-tryptophan + 0.12068 L-tyrosine + 0.025011 Undecaprenyl diphosphate + 0.001806 UDP-D-glucuronate + 0.090832 UTP + 0.35223 L-valine + 0.0030965 Zinc → 0.025011 Peptidoglycan polymer (n-1 subunits) + 40 ADP + 0.0030965 apoprotein + Produced biomass + 0.0030965 Cobinamide + 0.0030965 5,6-Dimethylbenzimidazole + 40 proton + 39.9969 hydrogenphosphate + 0.48459 Diphosphate  (cytosol)

6. O-Acetyl-L-homoserine acetate-lyase, EC 2.5.1.49
   Reduced thioredoxin + thiosulfate(2-) + O-Acetyl-L-homoserine ⇌ Sulfite + Oxidized thioredoxin + Acetate + proton + L-homocysteine  (cytosol)
   Genes: g.239965.CDS.408 or g.239965.CDS.625 or g.239965.CDS.282

7. Peptide-methionine thioredoxin-disulfide S-oxidoreductase
   Peptide-L-methionine + Water + Oxidized thioredoxin ⇌ Peptide-L-methionine (R)-S-oxide + Reduced thioredoxin  (cytosol)
   Genes: g.239965.CDS.454

Genes: g.239965.CDS.408, g.239965.CDS.625, g.239965.CDS.282, g.239965.CDS.778, g.239965.CDS.1195, g.239965.CDS.454, g.239965.CDS.667, g.239965.CDS.809